eciCW773-integrated (HanhanXioyoge/ECOMAP): Murein Biosynthesis
Organism: Corynebacterium glutamicum ATCC 13032
6 reactions and 3 genes.
The model file names no subsystems; reactions are grouped by the subsystem or pathway that their identifiers have in BiGG, VMH, KEGG or MetaCyc, so a group may be only a fragment of its pathway.

1. murein crosslinking transpeptidase 1A:(A2pm->D-ala)
   two linked disacharide pentapeptide murein units (uncrosslinked, middle of chain) + 0.729848 prot_Q8NLF6 => D-Alanine + Two disacharide linked murein units, pentapeptide crosslinked tetrapeptide (A2pm->D-ala) (middle of chain)  (cytosol)
   Genes: Cgl2986

2. murein crosslinking transpeptidase 1B:(A2pm->A2pm)
   two linked disacharide pentapeptide murein units (uncrosslinked, middle of chain) + 0.729848 prot_Q8NLF6 => D-Alanyl-D-alanine + Two disacharide linked murein units, pentapeptide corsslinked tripeptide (A2pm->A2pm) (middle of chain)  (cytosol)
   Genes: Cgl2986

3. murein crosslinking transpeptidase 1A:(A2pm->D-ala)
   Three linked disacharide pentapeptide murein units (uncrosslinked, middle of chain) + 0.729848 prot_Q8NLF6 => 2 D-Alanine + Three disacharide linked murein units (pentapeptide crosslinked tetrapeptide (A2pm->D-ala) tetrapeptide corsslinked tetrapeptide (A2pm->D-ala)) (middle of chain)  (cytosol)
   Genes: Cgl2986

4. murein D,D-carboxypeptidase (murein5p5p), EC 3.4.16.4
   H2O + two linked disacharide pentapeptide murein units (uncrosslinked, middle of chain) + 0.03155 prot_Q8NSJ1 + 0.0341881 prot_Q8NM80 => D-Alanine + two linked disacharide pentapeptide and tetrapeptide murein units (uncrosslinked, middle of chain)  (cytosol)
   Genes: Cgl0680 and Cgl2699

5. murein D,D-carboxypeptidase (murein5p4p), EC 3.4.16.4
   H2O + two linked disacharide pentapeptide and tetrapeptide murein units (uncrosslinked, middle of chain) + 0.03155 prot_Q8NSJ1 + 0.0341881 prot_Q8NM80 => D-Alanine + two linked disacharide tetrapeptide murein units (uncrosslinked, middle of chain)  (cytosol)
   Genes: Cgl0680 and Cgl2699

6. murein D,D-carboxypeptidase (murein5p3p), EC 3.4.16.4
   H2O + two linked disacharide pentapeptide and tripeptide murein units (uncrosslinked, middle of chain) + 0.03155 prot_Q8NSJ1 + 0.0341881 prot_Q8NM80 => D-Alanine + two linked disacharide tetrapeptide and tripeptide murein units (uncrosslinked, middle of chain)  (cytosol)
   Genes: Cgl0680 and Cgl2699